One subsystem of L_lactis_310 (DriesClose/Validation-PaRMMoSaHN), a genome-scale metabolic model of an organism or community that the file does not name: 22 reactions and 7 genes.

reaction | equation | compartment | EC | gene rule | PMID
acetyl-CoA:oxaloacetate C-acetyltransferase (thioester-hydrolysing) | H2O + Acetyl-CoA + Oxaloacetate → H+ + CoA + Citrate | cytosol | 2.3.3.3, 2.3.3.16, 2.3.3.1, 4.1.3.7 | MAHDIM_03770 | -
citrate hydroxymutase | Citrate ⇌ Isocitrate | cytosol | 4.2.1.3, 4.2.1.4 | MAHDIM_03775 | -
Isocitrate:NADP+ oxidoreductase (decarboxylating) | NADP + Isocitrate → CO2 + 2-Oxoglutarate + NADPH | cytosol | 1.1.1.42 | MAHDIM_03780 | -
Isocitrate:NADP+ oxidoreductase (decarboxylating) | NADP + Isocitrate ⇌ H+ + NADPH + Oxalosuccinate | cytosol | 1.1.1.42 | MAHDIM_03780 | -
oxalosuccinate carboxy-lyase (2-oxoglutarate-forming) | H+ + Oxalosuccinate → CO2 + 2-Oxoglutarate | cytosol | 1.1.1.42 | MAHDIM_03780 | -
Isocitrate:NADP+ oxidoreductase | NADP + D-threo-Isocitric acid ⇌ H+ + NADPH + Oxalosuccinate | cytosol | 1.1.1.42 | MAHDIM_03780 | -
Isocitrate:NADP+ oxidoreductase | NADP + D-erythro-Isocitric acid ⇌ H+ + NADPH + Oxalosuccinate | cytosol | 1.1.1.42 | MAHDIM_03780 | -
isocitrate hydro-lyase (cis-aconitate-forming) | Isocitrate ⇌ H2O + cis-Aconitate | cytosol | 4.2.1.3, 4.2.1.4 | MAHDIM_03775 | -
citrate hydro-lyase (cis-aconitate-forming) | Citrate ⇌ H2O + cis-Aconitate | cytosol | 4.2.1.3, 4.2.1.4 | MAHDIM_03775 | -
isocitrate hydro-lyase (cis-aconitate-forming) | D-threo-Isocitric acid ⇌ H2O + cis-Aconitate | cytosol | 4.2.1.3, 4.2.1.4 | MAHDIM_03775 | -
isocitrate hydro-lyase (cis-aconitate-forming) | D-erythro-Isocitric acid ⇌ H2O + cis-Aconitate | cytosol | 4.2.1.3, 4.2.1.4 | MAHDIM_03775 | -
citrate hydroxymutase | Citrate ⇌ D-threo-Isocitric acid | cytosol | 4.2.1.3, 4.2.1.4 | MAHDIM_03775 | -
Isocitrate:NADP+ oxidoreductase (decarboxylating) | NADP + D-threo-Isocitric acid → CO2 + 2-Oxoglutarate + NADPH | cytosol | 1.1.1.42 | MAHDIM_03780 | -
citrate hydroxymutase | Citrate ⇌ D-erythro-Isocitric acid | cytosol | 4.2.1.3, 4.2.1.4 | MAHDIM_03775 | -
Isocitrate:NADP+ oxidoreductase (decarboxylating) | NADP + D-erythro-Isocitric acid → CO2 + 2-Oxoglutarate + NADPH | cytosol | 1.1.1.42 | MAHDIM_03780 | -
(S)-malate hydro-lyase (fumarate-forming) | L-Malate ⇌ H2O + Fumarate | cytosol | 4.2.1.2 | - | -
fumarate reductase | Fumarate + Menaquinol 8 → Succinate + Menaquinone 8 | cytosol | 1.3.5.1 | (MAHDIM_02485 or MAHDIM_07070 or MAHDIM_07075) and MAHDIM_06420 | -
fumarate reductase complex (i.e. FRD, involved in anaerobic respiration, repressed in aerobic respiration) | Succinate + Ubiquinone-8 → Fumarate + Ubiquinol-8 | cytosol | 1.3.5.1 | - | -
fumarate reductase | Fumarate + 2-Demethylmenaquinol 8 → Succinate + 2-Demethylmenaquinone 8 | cytosol | 1.3.5.1 | (MAHDIM_02485 or MAHDIM_07070 or MAHDIM_07075) and MAHDIM_06420 | -
Succinic dehydrogenase | Succinate + Ubiquinone-6 → Fumarate + Ubiquinol-6 | cytosol | 1.3.5.1 | - | -
succinate dehydrogenase (menaquinol 7:0 proton) | Fumarate [cytosol] + mql7 [extracellular space] ⇌ Succinate [cytosol] + Menaquinone 7 [extracellular space] | several | 1.3.5.1 | (MAHDIM_02485 or MAHDIM_07070 or MAHDIM_07075) and MAHDIM_06420 | -
succinate dehydrogenase (methylmenaquinol 7: 0proton) | Fumarate [cytosol] + methymenaquinol 7 [extracellular space] → Succinate [cytosol] + methylmenaquinone 7 [extracellular space] | several | 1.3.5.1 | (MAHDIM_02485 or MAHDIM_07070 or MAHDIM_07075) and MAHDIM_06420 | -

Genes: MAHDIM_03780, MAHDIM_03770, MAHDIM_03775, MAHDIM_02485, MAHDIM_07070, MAHDIM_07075, MAHDIM_06420

Subsystem: TCA cycle VII (acetate-producers)